One subsystem of 359786.13 (emmamglass/PATHGENN), a genome-scale metabolic model of Staphylococcus aureus subsp. aureus JH9: 8 reactions and 10 genes.
The model file names no subsystems; reactions are grouped by the subsystem or pathway that their identifiers have in BiGG, VMH, KEGG or MetaCyc, so a group may be only a fragment of its pathway.
The model names genes by KEGG entries, such as mse:Msed_1056. These are probably homologs, not this organism's own genes.

1. 2-Hydroxy-4-oxobutane-1,2,4-tricarboxylate 2,3-hydro-lyase, EC 4.2.1.83
   4-Carboxy-4-hydroxy-2-oxoadipate <=> 4-Oxalomesaconate + H2O  (cytosol)
   Genes: mse:Msed_1056

2. 4-Carboxymethylbut-3-en-4-olide enol-lactonohydrolase, EC 3.1.1.24
   3-oxoadipate-enol-lactone + H2O <=> 3-Oxoadipate + H+  (cytosol)
   Genes: sscu:CEP64_11260 or pgq:FK545_10920 or pyg:AWM70_15485

3. 2,3-dihydroxybenzenesulfonate 2,3-dioxygenase, EC 1.13.11.2
   3-Sulfocatechol + H2O + O2 => 2-Hydroxymuconate + 2 H+ + Sulfite  (cytosol)
   Genes: sau:SA1037 or sau:SA2310

4. 4-oxalocrotonate tautomerase, EC 5.3.2.-, 5.3.2.6
   2-Hydroxymuconate <=> 4-Oxalocrotonate  (cytosol)
   Genes: sau:SAS044

5. 3-hydroxypimeloyl-CoA:NAD+ oxidoreductase, EC 1.1.1.259
   3-Hydroxypimelyl-CoA + NAD <=> 3-Ketopimelyl-CoA + NADH + H+  (cytosol)
   Genes: sau:SA0224

6. dicarboxylate 3oxoacyl-coa thiolase (c7:0), EC 2.3.1.-
   CoA + 3-Ketopimelyl-CoA <=> Glutaryl-CoA + Acetyl-CoA  (cytosol)
   Genes: sah:SaurJH1_0221

7. 2,3-Dihydroxybenzoate carboxy-lyase, EC 4.1.1.46
   2,3-Dihydroxybenzoate + H+ => CO2 + Catechol  (cytosol)
   Genes: psin:CAK95_14285

8. Catechol:oxygen 2,3-oxidoreductase(decyclizing), EC 1.13.11.2
   Catechol + O2 => 2-Hydroxymuconic semialdehyde + H+  (cytosol)
   Genes: sau:SA1037 or sau:SA2310

Genes: mse:Msed_1056, sscu:CEP64_11260, pgq:FK545_10920, pyg:AWM70_15485, sau:SA1037, sau:SA2310, sau:SA0224, sah:SaurJH1_0221, sau:SAS044, psin:CAK95_14285

Subsystem: Benzoate degradation